One subsystem of Acaryochloris marina MBIC11017 (bernardnguyen/RetSynth), a genome-scale metabolic model of Acaryochloris marina MBIC11017: 72 reactions and 73 genes.
The model file names no subsystems; reactions are grouped by the subsystem or pathway that their identifiers have in BiGG, VMH, KEGG or MetaCyc, so a group may be only a fragment of its pathway.

1. hydrogenase (ubiquinone-8: 2 protons), EC 1.18.99.1
   2 H+ [cytosol] + H2 [cytosol] + Ubiquinone-8 [cytosol] => 2 H+ [extracellular] + Ubiquinol-8 [cytosol]
   Genes: 329726_._14_._peg_._5585

2. L-methionine R-oxide transport via ABC system
   H2O [cytosol] + ATP [cytosol] + L-methionine R-oxide [extracellular] => ADP [cytosol] + Phosphate [cytosol] + H+ [cytosol] + L-methionine R-oxide [cytosol]
   Genes: 329726_._14_._peg_._6172

3. Lead (Pb+2) ABC transporter
   H2O [cytosol] + ATP [cytosol] + Pb [cytosol] => ADP [cytosol] + Phosphate [cytosol] + H+ [cytosol] + Pb [extracellular]
   Genes: 329726_._14_._peg_._1649 or 329726_._14_._peg_._845

4. phosphate ABC transporter permease protein
   PPi [cytosol] + H+ [cytosol] => PPi [extracellular] + H+ [extracellular]
   Genes: 329726_._14_._peg_._5884

5. Cadmium-translocating P-type ATPase, EC 3.6.3.3, 3.6.3.46, 3.A.3.-.-
   H2O [cytosol] + ATP [cytosol] + Cd2+ [cytosol] => ADP [cytosol] + Phosphate [cytosol] + H+ [cytosol] + Cd2+ [extracellular]
   Genes: 329726_._14_._peg_._1649 or 329726_._14_._peg_._845

6. Cob(1)alamin transport via ABC system, EC 3.6.3.33
   H2O [cytosol] + ATP [cytosol] + Cbl [extracellular] => ADP [cytosol] + Phosphate [cytosol] + H+ [cytosol] + Cbl [cytosol]
   Genes: 329726_._14_._peg_._6367

7. H2Ot5
   H2O [cytosol] => H2O [extracellular]

8. Na+/glutamate symport
   L-Glutamate [extracellular] + Na+ [extracellular] <=> L-Glutamate [cytosol] + Na+ [cytosol]
   Genes: 329726_._14_._peg_._4889

9. NAD(P) transhydrogenase, EC 1.6.1.1
   NADH [cytosol] + NADP [cytosol] + 2 H+ [extracellular] <=> NAD [cytosol] + NADPH [cytosol] + 2 H+ [cytosol]
   Genes: 329726_._14_._peg_._4014

10. Ammonia transport via diffusion
   NH3 [extracellular] <=> NH3 [cytosol]
   Genes: 329726_._14_._peg_._3274 or 329726_._14_._peg_._3275 or 329726_._14_._peg_._4442 or 329726_._14_._peg_._5533 or 329726_._14_._peg_._5534 or 329726_._14_._peg_._7504 or 329726_._14_._peg_._810

11. iron (II) transport via ABC system
   H2O [cytosol] + ATP [cytosol] + Fe2+ [extracellular] => ADP [cytosol] + Phosphate [cytosol] + H+ [cytosol] + Fe2+ [cytosol]
   Genes: 329726_._14_._peg_._2806 or 329726_._14_._peg_._7379

12. nonpolar-amino-acid-transporting ATPase, EC 3.6.3.22
   H2O [cytosol] + ATP [cytosol] + L-Methionine [extracellular] => ADP [cytosol] + Phosphate [cytosol] + L-Methionine [cytosol] + H+ [cytosol]
   Genes: 329726_._14_._peg_._6172

13. cytochrome oxidase bo3 (ubiquinol-8: 2.5 protons)
   0.5 O2 [cytosol] + 2.5 H+ [cytosol] + Ubiquinol-8 [cytosol] => H2O [cytosol] + 2.5 H+ [extracellular] + Ubiquinone-8 [cytosol]
   Genes: 329726_._14_._peg_._5584 and 329726_._14_._peg_._5585

14. NADH dehydrogenase (demethylmenaquinone-8 & 2.8 protons), EC 1.6.5.3
   NADH [cytosol] + 3.8 H+ [cytosol] + 2-Demethylmenaquinone 8 [cytosol] <=> NAD [cytosol] + 2.8 H+ [extracellular] + 2-Demethylmenaquinol 8 [cytosol]
   Genes: 329726_._14_._peg_._1233 and 329726_._14_._peg_._5936

15. D-methionine transport via ABC system, EC 7.4.2.j
   H2O [cytosol] + ATP [cytosol] + D-Methionine [extracellular] => ADP [cytosol] + Phosphate [cytosol] + H+ [cytosol] + D-Methionine [cytosol]
   Genes: 329726_._14_._peg_._6172

16. NADH dehydrogenase (ubiquinone-8 & 3.5 protons), EC 1.6.5.3
   NADH [cytosol] + 4.5 H+ [cytosol] + Ubiquinone-8 [cytosol] <=> NAD [cytosol] + 3.5 H+ [extracellular] + Ubiquinol-8 [cytosol]
   Genes: (329726_._14_._peg_._1233 and 329726_._14_._peg_._5936) or (329726_._14_._peg_._1932 and 329726_._14_._peg_._1933)

17. ATP phosphohydrolase (disaccharide-importing), EC 3.6.3.18
   H2O [cytosol] + ATP [cytosol] + Amylotriose [extracellular] => ADP [cytosol] + Phosphate [cytosol] + H+ [cytosol] + Amylotriose [cytosol]
   Genes: 329726_._14_._peg_._1321

18. Maltose-ABC transport, EC 3.6.3.18, 3.6.3.19, 3.A.1.1.-
   H2O [cytosol] + ATP [cytosol] + Maltose [extracellular] => ADP [cytosol] + Phosphate [cytosol] + H+ [cytosol] + Maltose [cytosol]
   Genes: 329726_._14_._peg_._1321

19. L-lactate reversible transport via proton symport
   H+ [extracellular] + L-Lactate [extracellular] <=> H+ [cytosol] + L-Lactate [cytosol]
   Genes: 329726_._14_._peg_._4061 or 329726_._14_._peg_._4732

20. Inorganic phosphate transporter, EC 2.A.20.-.-
   Phosphate [cytosol] + H+ [cytosol] => Phosphate [extracellular] + H+ [extracellular]
   Genes: 329726_._14_._peg_._5884

21. ATP phosphohydrolase (ferric-ion-transporting), EC 3.6.3.30, 7.2.2.e
   H2O [cytosol] + ATP [cytosol] + fe3 [extracellular] => ADP [cytosol] + Phosphate [cytosol] + H+ [cytosol] + fe3 [cytosol]

22. Proton sodium antiport
   H+ [cytosol] + Na+ [extracellular] <=> H+ [extracellular] + Na+ [cytosol]
   Genes: 329726_._14_._peg_._3562 or (329726_._14_._peg_._142 or 329726_._14_._peg_._1940 or 329726_._14_._peg_._2337 or 329726_._14_._peg_._851) or (329726_._14_._peg_._142 or 329726_._14_._peg_._1940 or 329726_._14_._peg_._2337 or 329726_._14_._peg_._851)

23. cobalt transport in/out via permease (no H+)
   Co2+ [cytosol] <=> Co2+ [extracellular]
   Genes: 329726_._14_._peg_._69

24. L-methionine S-oxide transport via ABC system
   H2O [cytosol] + ATP [cytosol] + L-Methionine S-oxide [extracellular] => ADP [cytosol] + Phosphate [cytosol] + H+ [cytosol] + L-Methionine S-oxide [cytosol]
   Genes: 329726_._14_._peg_._6172

25. chlorideion transport out via diffusion
   Cl- [cytosol] <=> Cl- [extracellular]
   Genes: 329726_._14_._peg_._2747

26. Mercury (Hg+2) ABC transporter
   H2O [cytosol] + ATP [cytosol] + Hg2+ [cytosol] => ADP [cytosol] + Phosphate [cytosol] + H+ [cytosol] + Hg2+ [extracellular]
   Genes: 329726_._14_._peg_._1649 or 329726_._14_._peg_._845

27. Fe(III)dicitrate-ABC transport, EC 3.6.3.34, 7.2.2.r
   H2O [cytosol] + ATP [cytosol] + Fe(III)dicitrate [extracellular] => ADP [cytosol] + Phosphate [cytosol] + H+ [cytosol] + Fe(III)dicitrate [cytosol]
   Genes: 329726_._14_._peg_._3146 or 329726_._14_._peg_._3150 or 329726_._14_._peg_._3151 or 329726_._14_._peg_._6058 or 329726_._14_._peg_._6082 or 329726_._14_._peg_._6083

28. phosphate transport in/out via three Na+ symporter, EC 2.A.58.-.-
   Phosphate [extracellular] + 3 Na+ [extracellular] <=> Phosphate [cytosol] + 3 Na+ [cytosol]
   Genes: 329726_._14_._peg_._4928

29. sulfate transport in via proton symport, EC 2.A.53.-.-
   Sulfate [extracellular] + H+ [extracellular] <=> Sulfate [cytosol] + H+ [cytosol]
   Genes: 329726_._14_._peg_._1647 or 329726_._14_._peg_._3453 or 329726_._14_._peg_._7117

30. cytochrome-c oxidase (H+/e- = 2), EC 1.9.3.1
   0.5 O2 [cytosol] + 6 H+ [cytosol] + 2 Cytochrome c2+ [cytosol] <=> H2O [cytosol] + 4 H+ [extracellular] + 2 Cytochrome c3+ [cytosol]
   Genes: 329726_._14_._peg_._4276 and 329726_._14_._peg_._4277 and 329726_._14_._peg_._4278

31. maltohexaose transport via ABC system
   H2O [cytosol] + ATP [cytosol] + Maltohexaose [extracellular] => ADP [cytosol] + Phosphate [cytosol] + H+ [cytosol] + Maltohexaose [cytosol]
   Genes: 329726_._14_._peg_._1321

32. Biotin ABC transporter
   H2O [cytosol] + ATP [cytosol] + BIOT [extracellular] => ADP [cytosol] + Phosphate [cytosol] + H+ [cytosol] + BIOT [cytosol]
   Genes: 329726_._14_._peg_._3390

33. ABC-type manganese permease complex, EC 3.6.3.35, 3.A.1.15.-, 7.2.2.c
   H2O [cytosol] + ATP [cytosol] + Mn2+ [extracellular] => ADP [cytosol] + Phosphate [cytosol] + Mn2+ [cytosol] + H+ [cytosol]
   Genes: (329726_._14_._peg_._3787 or 329726_._14_._peg_._4594) and 329726_._14_._peg_._4593

34. O2 transport via diffusion
   O2 [extracellular] <=> O2 [cytosol]

35. Uracil permease, EC 2.A.40.-.-
   H+ [extracellular] + Uracil [extracellular] <=> H+ [cytosol] + Uracil [cytosol]
   Genes: 329726_._14_._peg_._13

36. Potassium uptake, EC 1.A.1.-.-
   K+ [extracellular] <=> K+ [cytosol]
   Genes: 329726_._14_._peg_._1249 or 329726_._14_._peg_._1711 or 329726_._14_._peg_._3848 or 329726_._14_._peg_._3849 or 329726_._14_._peg_._4038 or 329726_._14_._peg_._4645 or 329726_._14_._peg_._4691 or 329726_._14_._peg_._4853 or 329726_._14_._peg_._4916 or 329726_._14_._peg_._4938 or 329726_._14_._peg_._5245 or 329726_._14_._peg_._5247 or 329726_._14_._peg_._5249 or 329726_._14_._peg_._5513 or 329726_._14_._peg_._5921 or 329726_._14_._peg_._5970 or 329726_._14_._peg_._65 or 329726_._14_._peg_._6722 or 329726_._14_._peg_._7631

37. CO2 transporter via diffusion
   CO2 [extracellular] <=> CO2 [cytosol]

38. Dinucleoside transport (dGTP)
   dGTP [extracellular] => dGTP [cytosol]

39. Gly-Phe ABC transporters, EC 3.A.1.5.-
   H2O [cytosol] + ATP [cytosol] + Gly-Phe [extracellular] => ADP [cytosol] + Phosphate [cytosol] + H+ [cytosol] + Gly-Phe [cytosol]

40. riboflavin transport in via proton symport
   H+ [extracellular] + Riboflavin [extracellular] => H+ [cytosol] + Riboflavin [cytosol]

41. M-diaminopimelic acid ABC transport, EC 7.4.2.-
   H2O [cytosol] + ATP [cytosol] + meso-2,6-Diaminopimelate [extracellular] => ADP [cytosol] + Phosphate [cytosol] + H+ [cytosol] + meso-2,6-Diaminopimelate [cytosol]

42. L-lysine reversible transport via proton symport
   L-Lysine [extracellular] + H+ [extracellular] => L-Lysine [cytosol] + H+ [cytosol]

43. Tetradecanoate transport via proton symport
   H+ [extracellular] + Myristic acid [extracellular] => H+ [cytosol] + Myristic acid [cytosol]

44. Dephospho-CoA transporter
   2 H+ [extracellular] + Dephospho-CoA [extracellular] => 2 H+ [cytosol] + Dephospho-CoA [cytosol]

45. L-tryptophan transport in via proton symport, EC 2.A.3.1.-
   L-Tryptophan [extracellular] + H+ [extracellular] => L-Tryptophan [cytosol] + H+ [cytosol]

46. ADNt2r
   H+ [extracellular] + Adenosine [extracellular] => H+ [cytosol] + Adenosine [cytosol]

47. ZN2t4
   Zn2+ [extracellular] + H+ [cytosol] + K+ [cytosol] => Zn2+ [cytosol] + H+ [extracellular] + K+ [extracellular]

48. folate transport via proton simport
   H+ [extracellular] + Folate [extracellular] => H+ [cytosol] + Folate [cytosol]

49. ATP-dependent permease AUS1
   Lanosterol [extracellular] => Lanosterol [cytosol]

50. 4-Hydroxybenzoate transport via proton symport
   H+ [extracellular] + 4-Hydroxybenzoate [extracellular] => H+ [cytosol] + 4-Hydroxybenzoate [cytosol]

51. Octadecanoate transport via proton symport
   H+ [extracellular] + ocdca [extracellular] => H+ [cytosol] + ocdca [cytosol]

52. oxidized glutathione irreversible uniport
   Oxidized glutathione [extracellular] => Oxidized glutathione [cytosol]

53. Gly-Leu ABC transporters, EC 3.A.1.5.-
   H2O [cytosol] + ATP [cytosol] + Gly-Leu [extracellular] => ADP [cytosol] + Phosphate [cytosol] + H+ [cytosol] + Gly-Leu [cytosol]

54. Trimetaphosphate transport in via proton symport
   H+ [extracellular] + Thiamine phosphate [extracellular] => H+ [cytosol] + Thiamine phosphate [cytosol]

55. CoA transporter
   CoA [extracellular] => CoA [cytosol]

56. Gly-Try ABC transporters, EC 3.A.1.5.-
   H2O [cytosol] + ATP [cytosol] + Gly-Tyr [extracellular] => ADP [cytosol] + Phosphate [cytosol] + H+ [cytosol] + Gly-Tyr [cytosol]

57. Heme transport via ABC system
   H2O [cytosol] + ATP [cytosol] + Heme [extracellular] => ADP [cytosol] + Phosphate [cytosol] + Heme [cytosol] + H+ [cytosol]

58. spermidine transport via ABC system, EC 3.6.3.31
   H2O [cytosol] + ATP [cytosol] + Spermidine [extracellular] => ADP [cytosol] + Phosphate [cytosol] + H+ [cytosol] + Spermidine [cytosol]

59. GMP transport via proton symport
   H+ [extracellular] + GMP [extracellular] => H+ [cytosol] + GMP [cytosol]

60. Branched chain amino acid:H+ symporter (Isoleucine)
   H+ [extracellular] + L-Isoleucine [extracellular] => H+ [cytosol] + L-Isoleucine [cytosol]

61. calcium transport in/out via proton antiporter, EC 2.A.19.-.-
   Ca2+ [extracellular] + H+ [cytosol] => Ca2+ [cytosol] + H+ [extracellular]

62. Menaquinone transport
   Menaquinone 7 [extracellular] => Menaquinone 7 [cytosol]

63. Na+/Proline-L symporter
   L-Proline [extracellular] + Na+ [extracellular] <=> L-Proline [cytosol] + Na+ [cytosol]
   Genes: 329726_._14_._peg_._1034 or 329726_._14_._peg_._7505

64. EX_pro_L_e
   L-Proline [cytosol] <=> L-Proline [extracellular]
   Genes: 329726_._14_._peg_._7478

65. L-proline transport in via proton symport
   H+ [extracellular] + L-Proline [extracellular] <=> H+ [cytosol] + L-Proline [cytosol]
   Genes: 329726_._14_._peg_._7478

66. Copper transport via ABC system
   H2O [cytosol] + ATP [cytosol] + Cu2+ [extracellular] => ADP [cytosol] + Phosphate [cytosol] + Cu2+ [cytosol] + H+ [cytosol]
   Genes: 329726_._14_._peg_._1649 or 329726_._14_._peg_._845

67. Copper-transporting ATPase, EC 3.6.3.-, 3.6.3.4, 3.A.3.-.-
   H2O [cytosol] + ATP [cytosol] + Cu2+ [cytosol] => ADP [cytosol] + Phosphate [cytosol] + Cu2+ [extracellular] + H+ [cytosol]
   Genes: 329726_._14_._peg_._1649 or 329726_._14_._peg_._845

68. NADH dehydrogenase (menaquinone-8 & 2 protons), EC 1.6.5.3
   NADH [cytosol] + 3 H+ [cytosol] + Menaquinone 8 [cytosol] => NAD [cytosol] + 2 H+ [extracellular] + Menaquinol 8 [cytosol]
   Genes: 329726_._14_._peg_._1233 and 329726_._14_._peg_._5936

69. Nitrate reductase (Menaquinol-8)
   2 H+ [cytosol] + Nitrate [cytosol] + Menaquinol 8 [cytosol] <=> H2O [cytosol] + 2 H+ [extracellular] + Nitrite [cytosol] + Menaquinone 8 [cytosol]
   Genes: 329726_._14_._peg_._2972

70. cytochrome oxidase bd (menaquinol-8: 2 protons)
   0.5 O2 [cytosol] + 2 H+ [cytosol] + Menaquinol 8 [cytosol] => H2O [cytosol] + 2 H+ [extracellular] + Menaquinone 8 [cytosol]
   Genes: 329726_._14_._peg_._5585 or 329726_._14_._peg_._5584

71. Mg2+-importing ATPase, EC 3.6.3.2, 7.2.2.m
   H2O [cytosol] + ATP [cytosol] + Mg [extracellular] => ADP [cytosol] + Phosphate [cytosol] + H+ [cytosol] + Mg [cytosol]

72. magnesium transport in/out via permease (no H+), EC 1.A.35.-.-
   Mg [cytosol] <=> Mg [extracellular]
   Genes: 329726_._14_._peg_._69

Genes: 329726_._14_._peg_._5585, 329726_._14_._peg_._6172, 329726_._14_._peg_._1649, 329726_._14_._peg_._845, 329726_._14_._peg_._5884, 329726_._14_._peg_._1034, 329726_._14_._peg_._7505, 329726_._14_._peg_._6367, 329726_._14_._peg_._4889, 329726_._14_._peg_._4014, 329726_._14_._peg_._3274, 329726_._14_._peg_._3275, 329726_._14_._peg_._4442, 329726_._14_._peg_._5533, 329726_._14_._peg_._5534, 329726_._14_._peg_._7504, 329726_._14_._peg_._810, 329726_._14_._peg_._2806, 329726_._14_._peg_._7379, 329726_._14_._peg_._5584, 329726_._14_._peg_._1233, 329726_._14_._peg_._5936, 329726_._14_._peg_._1932, 329726_._14_._peg_._1933, 329726_._14_._peg_._1321, 329726_._14_._peg_._4061, 329726_._14_._peg_._4732, 329726_._14_._peg_._7478, 329726_._14_._peg_._3562, 329726_._14_._peg_._142, 329726_._14_._peg_._1940, 329726_._14_._peg_._2337, 329726_._14_._peg_._851, 329726_._14_._peg_._2972, 329726_._14_._peg_._69, 329726_._14_._peg_._2747, 329726_._14_._peg_._3146, 329726_._14_._peg_._3150, 329726_._14_._peg_._3151, 329726_._14_._peg_._6058, 329726_._14_._peg_._6082, 329726_._14_._peg_._6083, 329726_._14_._peg_._4928, 329726_._14_._peg_._1647, 329726_._14_._peg_._3453, 329726_._14_._peg_._7117, 329726_._14_._peg_._4276, 329726_._14_._peg_._4277, 329726_._14_._peg_._4278, 329726_._14_._peg_._3390, 329726_._14_._peg_._3787, 329726_._14_._peg_._4594, 329726_._14_._peg_._4593, 329726_._14_._peg_._13, 329726_._14_._peg_._1249, 329726_._14_._peg_._1711, 329726_._14_._peg_._3848, 329726_._14_._peg_._3849, 329726_._14_._peg_._4038, 329726_._14_._peg_._4645, 329726_._14_._peg_._4691, 329726_._14_._peg_._4853, 329726_._14_._peg_._4916, 329726_._14_._peg_._4938, 329726_._14_._peg_._5245, 329726_._14_._peg_._5247, 329726_._14_._peg_._5249, 329726_._14_._peg_._5513, 329726_._14_._peg_._5921, 329726_._14_._peg_._5970, 329726_._14_._peg_._65, 329726_._14_._peg_._6722, 329726_._14_._peg_._7631

Subsystem: Transport